AGORA2 Lactococcus lactis subsp lactis KF147: Purine synthesis
Organism: Lactococcus lactis subsp lactis KF147
11 reactions and 13 genes.
Reactions are grouped by the subsystem they have in other AGORA2 strains.

- N6-(1,2-Dicarboxyethyl)-AMP ⇌ AMP + Fumarate in the cytoplasm. adenylsuccinate lyase (EC 4.3.2.2), encoded by LLKF_RS08980.
- (S)-2-[5-Amino-1-(5-phospho-D-ribosyl)imidazole-4-carboxamido]succinate ⇌ 5-Amino-1-(5-Phospho-D-ribosyl)imidazole-4-carboxamide + Fumarate in the cytoplasm. adenylosuccinate lyase (EC 4.3.2.2), encoded by LLKF_RS08980.
- 10-Formyltetrahydrofolate + 5-Amino-1-(5-Phospho-D-ribosyl)imidazole-4-carboxamide ⇌ 5-Formamido-1-(5-phospho-D-ribosyl)imidazole-4-carboxamide + 5,6,7,8-Tetrahydrofolate in the cytoplasm. Phosphoribosylaminoimidazolecarboxamide Formyltransferase (EC 2.1.2.3), encoded by 684738.3.1653_12.peg or 684738.3.2273_12.peg.
- H2O + IMP ⇌ 5-Formamido-1-(5-phospho-D-ribosyl)imidazole-4-carboxamide in the cytoplasm. IMP Cyclohydrolase (EC 2.1.2.3, 3.5.4.10), encoded by 684738.3.1653_12.peg or 684738.3.2273_12.peg.
- L-glutamine + H2O + 5-Phospho-alpha-D-ribose 1-diphosphate → L-glutamate + Diphosphate + 5-Phospho-beta-D-ribosylamine in the cytoplasm. Glutamine Phosphoribosyldiphosphate Amidotransferase (EC 2.4.2.14), encoded by 684738.3.1666.peg.
- ATP + Glycine + 5-Phospho-beta-D-ribosylamine → ADP + N1-(5-Phospho-D-ribosyl)glycinamide + H+ + phosphate in the cytoplasm. phosphoribosylglycinamide synthetase (EC 6.3.4.13), encoded by 684738.3.1649.peg.
- 10-Formyltetrahydrofolate + N1-(5-Phospho-D-ribosyl)glycinamide → N2-Formyl-N1-(5-phospho-D-ribosyl)glycinamide + H+ + 5,6,7,8-Tetrahydrofolate in the cytoplasm. phosphoribosylglycinamide formyltransferase, irreversible (EC 2.1.2.2), encoded by 684738.3.1660_3.peg.
- ATP + N2-Formyl-N1-(5-phospho-D-ribosyl)glycinamide + L-glutamine + H2O → ADP + 2-(Formamido)-N1-(5-phospho-D-ribosyl)acetamidine + L-glutamate + H+ + phosphate in the cytoplasm. Phosphoribosylformylglycinamidine Synthase (EC 6.3.5.3), encoded by 684738.3.1668_5.peg or 684738.3.1669_6.peg or 684738.3.1670_7.peg.
- ATP + 2-(Formamido)-N1-(5-phospho-D-ribosyl)acetamidine → ADP + 5-amino-1-(5-phospho-D-ribosyl)imidazole + 2 H+ + phosphate in the cytoplasm. phosphoribosylaminoimidazole synthase (EC 6.3.3.1), encoded by 684738.3.1661_8.peg.
- 5-amino-1-(5-phospho-D-ribosyl)imidazole + ATP + Bicarbonate → 5-amino-1-(5-phospho-D-ribosyl)imidazole-4-carboxylate + ADP + H+ + phosphate in the cytoplasm. Phosphoribosylaminoimidazole carboxylase (EC 4.1.1.21), encoded by 684738.3.1647_9.peg or 684738.3.1648_22.peg.
- 5-amino-1-(5-phospho-D-ribosyl)imidazole-4-carboxylate + L-aspartate + ATP → (S)-2-[5-Amino-1-(5-phospho-D-ribosyl)imidazole-4-carboxamido]succinate + ADP + H+ + phosphate in the cytoplasm. phosphoribosylaminoimidazolesuccinocarboxamide synthase (EC 6.3.2.6), encoded by 684738.3.1671_10.peg.